One subsystem of AGORA2 Streptococcus mutans T4, a genome-scale metabolic model of Streptococcus mutans T4, version 2.01: 18 reactions and 3 genes.

reaction | equation | compartment | EC | gene rule | PMID
Hydrolysis of L-alanyl-L-aspartate | L-alanyl-L-aspartate + H2O <-> L-alanine + L-aspartate | cytosol | 3.4.11.23 | (SMU63_RS04640 or WP_002262966.1) or SMU63_RS01505 | -
Hydrolysis of L-alanyl-L-glutamine | L-alanyl-L-glutamine + H2O <-> L-alanine + L-glutamine | cytosol | 3.4.11.23 | (WP_002262966.1 or SMU63_RS04640) or SMU63_RS01505 | -
Hydrolysis of L-alanyl-L-glutamate | L-alanyl-L-glutamate + H2O <-> L-alanine + L-glutamate | cytosol | 3.4.11.23 | (SMU63_RS04640 or WP_002262966.1) or SMU63_RS01505 | -
Hydrolysis of L-alanylglycine | L-alanylglycine + H2O <-> L-alanine + Glycine | cytosol | 3.4.11.23 | (SMU63_RS04640 or WP_002262966.1) or SMU63_RS01505 | -
Hydrolysis of L-alanyl-L-histidine | L-alanyl-L-histidine + H2O <-> L-alanine + L-histidine | cytosol | 3.4.11.23 | (WP_002262966.1 or SMU63_RS04640) or SMU63_RS01505 | -
Hydrolysis of L-alanyl-L-leucine | L-alanyl-L-leucine + H2O <-> L-alanine + L-leucine | cytosol | 3.4.11.23 | (WP_002262966.1 or SMU63_RS04640) or SMU63_RS01505 | -
Hydrolysis of L-alanyl-L-threonine | L-alanyl-L-threonine + H2O <-> L-alanine + L-threonine | cytosol | 3.4.11.23 | (WP_002262966.1 or SMU63_RS04640) or SMU63_RS01505 | -
Hydrolysis of L-methionyl-L-alanine | H2O + L-methionyl-L-alanine <-> L-alanine + L-methionine | cytosol | 3.4.11.23 | (SMU63_RS04640 or WP_002262966.1) or SMU63_RS01505 | -
Hydrolysis of Glycyl-L-methionine | Glycyl-L-methionine + H2O <-> Glycine + L-methionine | cytosol | 3.4.11.23 | (SMU63_RS04640 or WP_002262966.1) or SMU63_RS01505 | -
Hydrolysis of Glycyl-L-asparagine | Glycyl-L-asparagine + H2O <-> L-asparagine + Glycine | cytosol | 3.4.11.23 | (WP_002262966.1 or SMU63_RS04640) or SMU63_RS01505 | -
Hydrolysis of Glycyl-L-aspartate | Glycyl-L-aspartate + H2O <-> L-aspartate + Glycine | cytosol | 3.4.11.23 | (WP_002262966.1 or SMU63_RS04640) or SMU63_RS01505 | -
Hydrolysis of Glycyl-L-glutamine | Glycyl-L-glutamine + H2O <-> L-glutamine + Glycine | cytosol | 3.4.11.23 | (SMU63_RS04640 or WP_002262966.1) or SMU63_RS01505 | -
Hydrolysis of Glycyl-L-glutamate | Glycyl-L-glutamate + H2O <-> L-glutamate + Glycine | cytosol | 3.4.11.23 | (WP_002262966.1 or SMU63_RS04640) or SMU63_RS01505 | -
Hydrolysis of Glycylleucine | Glycylleucine + H2O <-> Glycine + L-leucine | cytosol | 3.4.11.2 | (WP_002262966.1 or SMU63_RS04640) or SMU63_RS01505 | -
Hydrolysis of Glycylphenylalanine | Glycylphenylalanine + H2O <-> Glycine + L-phenylalanine | cytosol | 3.4.11.2 | (SMU63_RS04640 or WP_002262966.1) or SMU63_RS01505 | -
Hydrolysis of Prolylglycine | Glycylproline + H2O <-> Glycine + L-proline | cytosol | 3.4.13.18 | (WP_002262966.1 or SMU63_RS04640) or SMU63_RS01505 | -
Hydrolysis of Glycyl-L-tyrosine | Glycyl-L-tyrosine + H2O <-> Glycine + L-tyrosine | cytosol | 3.4.11.23 | (SMU63_RS04640 or WP_002262966.1) or SMU63_RS01505 | -
Gly-Cys aminopeptidase | Gly-Cys + H2O -> L-cysteine + Glycine | cytosol | - | (WP_002262966.1 or SMU63_RS04640) or SMU63_RS01505 | -

Genes: SMU63_RS04640, WP_002262966.1, SMU63_RS01505

Subsystem: Peptide metabolism